Glycolysis / Gluconeogenesis - Bacillus cereus G9842
KEGG pathway bcg00010
Organism: Bacillus cereus G9842 (Prokaryotes > Bacteria > Bacilli > Bacillus)
The steps and any description are KEGG's general ones. This genome's genes are matched to them by orthology.
Class: Metabolism > Carbohydrate metabolism

Glycolysis is the process of converting glucose into pyruvate and generating small amounts of ATP (energy) and NADH (reducing power). It is a central pathway that produces important precursor metabolites: six-carbon compounds of glucose-6P and fructose-6P and three-carbon compounds of glycerone-P, glyceraldehyde-3P, glycerate-3P, phosphoenolpyruvate, and pyruvate. Acetyl-CoA, another important precursor metabolite, is produced by oxidative decarboxylation of pyruvate. When the enzyme genes of this pathway are examined in completely sequenced genomes, the reaction steps of three-carbon compounds from glycerone-P to pyruvate form a conserved core module, which is found in almost all organisms and which sometimes contains operon structures in bacterial genomes. Gluconeogenesis is a synthesis pathway of glucose from noncarbohydrate precursors. It is essentially a reversal of glycolysis with minor variations of alternative paths.

## Glycolysis (Embden-Meyerhof pathway), glucose => pyruvate (module M00001, complete in this genome)
1. alpha-D-Glucose => alpha-D-Glucose 6-phosphate. ATP + alpha-D-Glucose <=> ADP + alpha-D-Glucose 6-phosphate (R01786, EC 2.7.1.2). Catalysed by glucokinase: glcK (BCG9842_B0857).
2. alpha-D-Glucose 6-phosphate <=> D-Fructose 6-phosphate (R13199, EC 5.3.1.9). Catalysed by glucose-6-phosphate isomerase: pgi (BCG9842_B0204).
3. D-Fructose 6-phosphate => D-Fructose 1,6-bisphosphate. ATP + D-Fructose 6-phosphate <=> ADP + D-Fructose 1,6-bisphosphate (R00756, EC 2.7.1.11). Catalysed by 6-phosphofructokinase 1: pfkA (BCG9842_B0528).
4. D-Fructose 1,6-bisphosphate <=> Glycerone phosphate + D-Glyceraldehyde 3-phosphate (R01068, EC 4.1.2.13). Catalysed by fructose-bisphosphate aldolase, class II: fba2 (BCG9842_B5494).
5. Glycerone phosphate <=> D-Glyceraldehyde 3-phosphate. D-Glyceraldehyde 3-phosphate <=> Glycerone phosphate (R01015, EC 5.3.1.1). Catalysed by triosephosphate isomerase (TIM): tpi (BCG9842_B5701).
6. D-Glyceraldehyde 3-phosphate <=> 3-Phospho-D-glyceroyl phosphate. D-Glyceraldehyde 3-phosphate + Orthophosphate + NAD+ <=> 3-Phospho-D-glyceroyl phosphate + NADH + H+ (R01061, EC 1.2.1.12, 1.2.1.59). Catalysed by glyceraldehyde 3-phosphate dehydrogenase (phosphorylating): gap2 (BCG9842_B5699); glyceraldehyde-3-phosphate dehydrogenase (NAD(P)+) (phosphorylating): gap1 (BCG9842_B0545). Alternatively: D-Glyceraldehyde 3-phosphate + Orthophosphate + NADP+ <=> 3-Phospho-D-glyceroyl phosphate + NADPH + H+ (R01063, EC 1.2.1.59). Catalysed by glyceraldehyde-3-phosphate dehydrogenase (NAD(P)+) (phosphorylating): gap1.
7. 3-Phospho-D-glyceroyl phosphate <=> 3-Phospho-D-glycerate. ATP + 3-Phospho-D-glycerate <=> ADP + 3-Phospho-D-glyceroyl phosphate (R01512, EC 2.7.2.3). Catalysed by phosphoglycerate kinase: pgk (BCG9842_B5700).
8. 3-Phospho-D-glycerate <=> 2-Phospho-D-glycerate. 2-Phospho-D-glycerate <=> 3-Phospho-D-glycerate (R01518, EC 5.4.2.11, 5.4.2.12). Catalysed by 2,3-bisphosphoglycerate-dependent phosphoglycerate mutase: gpm (BCG9842_B2893), BCG9842_B3241, BCG9842_B3581, BCG9842_B0126, BCG9842_B1453; 2,3-bisphosphoglycerate-independent phosphoglycerate mutase: gpmI (BCG9842_B5702).
9. 2-Phospho-D-glycerate <=> Phosphoenolpyruvate. 2-Phospho-D-glycerate <=> Phosphoenolpyruvate + H2O (R00658, EC 4.2.1.11). Catalysed by enolase 1/2/3: eno (BCG9842_B5703).
10. Phosphoenolpyruvate => Pyruvate. ATP + Pyruvate <=> ADP + Phosphoenolpyruvate (R00200, EC 2.7.1.40). Catalysed by pyruvate kinase: pykA1 (BCG9842_B1896), pyk (BCG9842_B0529).

## Gluconeogenesis, oxaloacetate => fructose-6P (module M00003, complete in this genome)
1. Oxaloacetate => Phosphoenolpyruvate. ATP + Oxaloacetate <=> ADP + Phosphoenolpyruvate + CO2 (R00341, EC 4.1.1.49). Catalysed by phosphoenolpyruvate carboxykinase (ATP): pckA (BCG9842_B0361).
2. Phosphoenolpyruvate <=> 2-Phospho-D-glycerate. Reaction R00658 (eno), as in step 9 of module M00001.
3. 2-Phospho-D-glycerate <=> 3-Phospho-D-glycerate. Reaction R01518 (gpm, BCG9842_B3241, BCG9842_B3581, BCG9842_B0126, BCG9842_B1453, gpmI), as in step 8 of module M00001.
4. 3-Phospho-D-glycerate <=> 3-Phospho-D-glyceroyl phosphate. Reaction R01512 (pgk), as in step 7 of module M00001.
5. 3-Phospho-D-glyceroyl phosphate <=> D-Glyceraldehyde 3-phosphate. Reaction R01061 (gap2, gap1), as in step 6 of module M00001. Alternatively: Reaction R01063 (gap1), as in step 6 of module M00001.
6. D-Glyceraldehyde 3-phosphate <=> Glycerone phosphate. Reaction R01015 (tpi), as in step 5 of module M00001.
7. Glycerone phosphate + D-Glyceraldehyde 3-phosphate <=> D-Fructose 1,6-bisphosphate. Reaction R01068 (fba2), as in step 4 of module M00001.
8. D-Fructose 1,6-bisphosphate => D-Fructose 6-phosphate. D-Fructose 1,6-bisphosphate + H2O <=> D-Fructose 6-phosphate + Orthophosphate (R00762, EC 3.1.3.11). Catalysed by fructose-1,6-bisphosphatase II: fbp2 (BCG9842_B5496), fbp1 (BCG9842_B0134).

## Pyruvate oxidation, pyruvate => acetyl-CoA (module M00307, complete in this genome)
1. Pyruvate + Thiamin diphosphate => 2-(alpha-Hydroxyethyl)thiamine diphosphate. Pyruvate + Thiamin diphosphate <=> 2-(alpha-Hydroxyethyl)thiamine diphosphate + CO2 (R00014, EC 1.2.4.1). Catalysed by pyruvate dehydrogenase E1 component subunit alpha: pdhA (BCG9842_B1165); pyruvate dehydrogenase E1 component subunit beta: pdhB (BCG9842_B1166).
2. 2-(alpha-Hydroxyethyl)thiamine diphosphate + Enzyme N6-(lipoyl)lysine <=> [Dihydrolipoyllysine-residue acetyltransferase] S-acetyldihydrolipoyllysine + Thiamin diphosphate (R03270, EC 1.2.4.1). Catalysed by pyruvate dehydrogenase E1 component subunit alpha: pdhA; pyruvate dehydrogenase E1 component subunit beta: pdhB.
3. [Dihydrolipoyllysine-residue acetyltransferase] S-acetyldihydrolipoyllysine <=> Acetyl-CoA + Enzyme N6-(dihydrolipoyl)lysine. Acetyl-CoA + Enzyme N6-(dihydrolipoyl)lysine <=> CoA + [Dihydrolipoyllysine-residue acetyltransferase] S-acetyldihydrolipoyllysine (R02569, EC 2.3.1.12). Catalysed by pyruvate dehydrogenase E2 component (dihydrolipoyllysine-residue acetyltransferase): acoC (BCG9842_B2510), pdhC (BCG9842_B1167).
- Alternative to steps 1-3: Pyruvate => Acetyl-CoA. Pyruvate + CoA + NAD+ <=> Acetyl-CoA + CO2 + NADH + H+ (R00209, EC 1.2.1.104). Catalysed by pyruvate dehydrogenase E1 component subunit alpha: pdhA; pyruvate dehydrogenase E1 component subunit beta: pdhB; dihydrolipoyl dehydrogenase: pdhD (BCG9842_B1168), acoL (BCG9842_B2511), bfmbC (BCG9842_B0961); pyruvate dehydrogenase E2 component (dihydrolipoyllysine-residue acetyltransferase): acoC, pdhC. Alternatively: 2 Reduced ferredoxin + Acetyl-CoA + CO2 + 2 H+ <=> 2 Oxidized ferredoxin + Pyruvate + CoA (R01196, EC 1.2.7.11). Catalysed by 2-oxoglutarate/2-oxoacid ferredoxin oxidoreductase subunit alpha: BCG9842_B1426; 2-oxoglutarate/2-oxoacid ferredoxin oxidoreductase subunit beta: BCG9842_B1427.
4. Enzyme N6-(dihydrolipoyl)lysine <=> Enzyme N6-(lipoyl)lysine. Enzyme N6-(dihydrolipoyl)lysine + NAD+ <=> Enzyme N6-(lipoyl)lysine + NADH + H+ (R07618, EC 1.8.1.4). Catalysed by dihydrolipoyl dehydrogenase: pdhD, acoL, bfmbC.

## Further reactions
- beta-D-Glucose => beta-D-Glucose 6-phosphate. ATP + beta-D-Glucose <=> ADP + beta-D-Glucose 6-phosphate (R01600, EC 2.7.1.2). Catalysed by glucokinase: glcK.
- alpha-D-Glucose 6-phosphate <=> beta-D-Glucose 6-phosphate (R02739, EC 5.3.1.9). Catalysed by glucose-6-phosphate isomerase: pgi.
- alpha-D-Glucose 6-phosphate <=> beta-D-Fructose 6-phosphate (R02740, EC 5.3.1.9). Catalysed by glucose-6-phosphate isomerase: pgi.
- D-Glyceraldehyde 3-phosphate => 3-Phospho-D-glycerate. D-Glyceraldehyde 3-phosphate + NADP+ + H2O <=> 3-Phospho-D-glycerate + NADPH + H+ (R01058, EC 1.2.1.9). Catalysed by glyceraldehyde-3-phosphate dehydrogenase (NADP+): gapN (BCG9842_B4434).
- Acetate => Acetyl-CoA. ATP + Acetate + CoA <=> AMP + Diphosphate + Acetyl-CoA (R00235, EC 6.2.1.1). Catalysed by acetyl-CoA synthetase: BCG9842_B0481, acsA (BCG9842_B0464), BCG9842_B2806.
- Acetaldehyde <=> Acetate. Acetaldehyde + NAD+ + H2O <=> Acetate + NADH + H+ (R00710, EC 1.2.1.3). Catalysed by aldehyde dehydrogenase (NAD+): dhaS (BCG9842_B1655), BCG9842_B4008, BCG9842_B2450.
- (S)-Lactate <=> Pyruvate. (S)-Lactate + NAD+ <=> Pyruvate + NADH + H+ (R00703, EC 1.1.1.27). Catalysed by L-lactate dehydrogenase: ldh2 (BCG9842_B0236), ldh1 (BCG9842_B3415), ldh3 (BCG9842_B0100).
- Ethanol <=> Acetaldehyde. Ethanol + NAD+ <=> Acetaldehyde + NADH + H+ (R00754, EC 1.1.1.1). Catalysed by alcohol dehydrogenase: BCG9842_B1741, BCG9842_B2765; S-(hydroxymethyl)glutathione dehydrogenase / alcohol dehydrogenase: BCG9842_B2124; acetaldehyde dehydrogenase / alcohol dehydrogenase: BCG9842_B0746; alcohol dehydrogenase, propanol-preferring: BCG9842_B3075.
- D-Glucose 1-phosphate <=> alpha-D-Glucose 6-phosphate (R00959, EC 5.4.2.2). Catalysed by phosphoglucomutase: BCG9842_B0183.
- D-Glucose => alpha-D-Glucose 6-phosphate. Protein N(pi)-phospho-L-histidine + D-Glucose <=> Protein histidine + alpha-D-Glucose 6-phosphate (R02738, EC 2.7.1.199). Catalysed by sugar PTS system EIIA component: BCG9842_B5509; glucose PTS system EIICBA or EIICB component: ptsG (BCG9842_B1079).
- Salicin => Salicin 6-phosphate. Protein N(pi)-phospho-L-histidine + Salicin <=> Protein histidine + Salicin 6-phosphate (R04394, EC 2.7.1.-). Catalysed by sugar PTS system EIIA component: BCG9842_B5509.
- Salicin 6-phosphate => beta-D-Glucose 6-phosphate. Salicin 6-phosphate + H2O <=> Salicyl alcohol + beta-D-Glucose 6-phosphate (R05134, EC 3.2.1.86). Catalysed by 6-phospho-beta-glucosidase: celF (BCG9842_B5631).
- Arbutin => Arbutin 6-phosphate. Protein N(pi)-phospho-L-histidine + Arbutin <=> Protein histidine + Arbutin 6-phosphate (R05132, EC 2.7.1.-). Catalysed by sugar PTS system EIIA component: BCG9842_B5509.
- Arbutin 6-phosphate => beta-D-Glucose 6-phosphate. Arbutin 6-phosphate + H2O <=> Hydroquinone + beta-D-Glucose 6-phosphate (R05133, EC 3.2.1.86). Catalysed by 6-phospho-beta-glucosidase: celF.

## Modules complete in this genome
- Glycolysis, core module involving three-carbon compounds (M00002)
- Gluconeogenesis, oxaloacetate => fructose-6P (M00003)
- Glycolysis (Embden-Meyerhof pathway), glucose => pyruvate (M00001)
- Pyruvate oxidation, pyruvate => acetyl-CoA (M00307)
